Pathway: Photosynthesis - Leptolyngbya sp. 7M
KEGG pathway lept00195
Organism: Leptolyngbya sp. 7M (Prokaryotes > Bacteria > Cyanobacteriota > Leptolyngbya)
Projected from a reference pathway through KEGG orthologs, so not all of it need apply to this organism.
Only part of this genome's gene assignments is listed here.
Class: Metabolism > Energy metabolism

Photosynthesis in green plants and specialized bacteria is the process of utilizing light energy to synthesize organic compounds from carbon dioxide and water. It consists of the light dependent part (light reaction) and the light independent part (dark reaction, carbon fixation). The light reaction takes place in thylakoid, a membrane-bound compartment inside chloroplasts and cyanobacteria. The light energy is used by photosystems I and II to generate proton motive force and reducing power (NADPH or NADH). The proton motive force is used by ATP synthase to generate ATP, essentially in the same way as the mitochondrial respiratory chain. The supplies of ATP and NAD(P)H are then used to fix carbon dioxide.

Reactions
Plastoquinone + H2O => Plastoquinol + Oxygen. 2 H2O + 2 Plastoquinone + 4 hn <=> Oxygen + 2 Plastoquinol (R09503, EC 1.10.3.9). Catalysed by photosystem II P680 reaction center D1 protein: psbA (JVX88_18085); photosystem II P680 reaction center D2 protein: psbD (JVX88_14625).
Reduced plastocyanin + Oxidized ferredoxin => Oxidized plastocyanin + Reduced ferredoxin. Reduced plastocyanin + Oxidized ferredoxin + hn <=> Oxidized plastocyanin + Reduced ferredoxin (R09542, EC 1.97.1.12). Catalysed by photosystem I P700 chlorophyll a apoprotein A1: psaA (JVX88_10625); photosystem I iron-sulfur center: psaC (JVX88_13405).

Other genes on the map
JVX88_14010: F0F1 ATP synthase subunit A [K02108]
JVX88_35965: hypothetical protein [K02109]
atpE (JVX88_14015): F-type H+-transporting ATPase subunit c [K02110]
atpA (JVX88_19040): F-type H+/Na+-transporting ATPase subunit alpha [K02111; EC 7.1.2.2, 7.2.2.1]
atpD (JVX88_08440): F-type H+/Na+-transporting ATPase subunit beta [K02112; EC 7.1.2.2, 7.2.2.1]
atpC (JVX88_08435): F-type H+-transporting ATPase subunit epsilon [K02114]
atpG (JVX88_19045): F-type H+-transporting ATPase subunit gamma [K02115]
petD (JVX88_24040): cytochrome b6-f complex subunit 4 [K02637]
petE (JVX88_17150): plastocyanin [K02638]
petG (JVX88_21055): cytochrome b6-f complex subunit 5 [K02640]
psaI (JVX88_15130): photosystem I subunit VIII [K02696]
psaI (JVX88_16525): photosystem I subunit VIII [K02696]
psbU (JVX88_31445): photosystem II PsbU protein [K02719]
psbV2 (JVX88_17145): photosystem II cytochrome c550 [K02720]
psb28 (JVX88_30280): photosystem II 13kDa protein [K08903]

Modules complete in this genome
F-type ATPase, prokaryotes and chloroplasts (M00157)
